# Degradation of flavonoids - Salmonella enterica subsp. enterica serovar Javiana
KEGG pathway senj00946
Organism: Salmonella enterica subsp. enterica serovar Javiana (Prokaryotes > Bacteria > Enterobacteria > Salmonella)
The steps and any description are KEGG's general ones. This genome's genes are matched to them by orthology.
Class: Metabolism > Biosynthesis of other secondary metabolites

## Reactions
- Daidzin => Daidzein. Daidzin + H2O <=> Daidzein + beta-D-Glucose (R13051, EC 3.2.1.21). Catalysed by beta-glucosidase: CFSAN001992_00530.
- Genistin => Genistein. Genistin + H2O <=> Genistein + beta-D-Glucose (R13052, EC 3.2.1.21). Catalysed by beta-glucosidase: CFSAN001992_00530.
- Isoquercitrin => Quercetin. Isoquercitrin + H2O <=> Quercetin + beta-D-Glucose (R13065, EC 3.2.1.21). Catalysed by beta-glucosidase: CFSAN001992_00530.
- Naringenin 7-O-beta-D-glucoside => Naringenin. Naringenin 7-O-beta-D-glucoside + H2O <=> Naringenin + beta-D-Glucose (R13081, EC 3.2.1.21). Catalysed by beta-glucosidase: CFSAN001992_00530.
